Pathway: Glutathione metabolism - Streptococcus pneumoniae SPN994038 (serotype 3)
KEGG pathway spnm00480
Organism: Streptococcus pneumoniae SPN994038 (serotype 3) (Prokaryotes > Bacteria > Bacilli > Streptococcus)
Derived from the reference map by orthology, which does not show that the pathway is active here.
Class: Metabolism > Metabolism of other amino acids

## Reactions
NADPH + Glutathione disulfide => NADP+ + Glutathione. 2 Glutathione + NADP+ <=> Glutathione disulfide + NADPH + H+ (R00115, EC 1.8.1.7). Catalysed by glutathione reductase (NADPH): gor (SPN994038_06990).
Glutathione => Glutathione disulfide. Hydrogen peroxide + 2 Glutathione <=> Glutathione disulfide + 2 H2O (R00274, EC 1.11.1.9). Catalysed by glutathione peroxidase: SPN994038_03190.
Cys-Gly => Glycine + L-Cysteine. Cys-Gly + H2O <=> L-Cysteine + Glycine (R00899, EC 3.4.11.2). Catalysed by aminopeptidase N: pepN (SPN994038_07130).
R-S-Cysteinylglycine => S-Substituted L-cysteine + Glycine. R-S-Cysteinylglycine + H2O <=> S-Substituted L-cysteine + Glycine (R04951, EC 3.4.11.2). Catalysed by aminopeptidase N: pepN.
NADP+ => NADPH. 6-Phospho-D-gluconate + NADP+ <=> D-Ribulose 5-phosphate + CO2 + NADPH + H+ (R01528, EC 1.1.1.44). Catalysed by 6-phosphogluconate dehydrogenase: gnd (SPN994038_03650).
NADP+ => NADPH. beta-D-Glucose 6-phosphate + NADP+ <=> D-Glucono-1,5-lactone 6-phosphate + NADPH + H+ (R02736, EC 1.1.1.363, 1.1.1.49). Catalysed by glucose-6-phosphate 1-dehydrogenase: zwf (SPN994038_11010).
Putrescine => Spermidine. S-Adenosylmethioninamine + Putrescine <=> 5'-Methylthioadenosine + Spermidine (R01920, EC 2.5.1.16). Catalysed by spermidine synthase: speE (SPN994038_08120).
Cadaverine => Aminopropylcadaverine. S-Adenosylmethioninamine + Cadaverine <=> 5'-Methylthioadenosine + Aminopropylcadaverine (R08359, EC 2.5.1.16). Catalysed by spermidine synthase: speE.
